# Cardiolipin Biosynthesis CL(11:0/15:0/16:0/25:0) (SMP0184346, PW186038)

Organism: Homo sapiens
Category: Metabolite Pathway / Metabolic

## Reactions among these elements
1. Dihydroxyacetone phosphate + NADH => Glycerol 3-phosphate + NAD; catalyst: Glycerol-3-phosphate dehydrogenase [NAD(+)], cytoplasmic (GPD1)

## Proteins
Glycerol-3-phosphate dehydrogenase [NAD(+)], cytoplasmic (GPD1, P21695); 1-Acyl-sn-glycerol-3-phosphate acyltransferase epsilon (AGPAT5, Q9NUQ2); Phosphatidate cytidylyltransferase 2 (CDS2, O95674); CDP-diacylglycerol--glycerol-3-phosphate 3-phosphatidyltransferase, mitochondrial (PGS1, Q32NB8); Phosphatidylglycerophosphatase and protein-tyrosine phosphatase 1 (PTPMT1, Q8WUK0); Cardiolipin synthase (CRLS1, Q9UJA2); Glycerol-3-phosphate acyltransferase

## Genes in the diagram
GPAM

## Metabolites
CDP-DG(16:0/25:0); Coenzyme A; Cytidine monophosphate; Cytidine triphosphate; Dihydroxyacetone phosphate; Glycerol 3-phosphate; Hydrogen Ion; NAD; NADH; Pentadecanoyl-CoA; PG(16:0/16:0); Phosphate; Pyrophosphate; Undecanoyl-CoA; Water

## Summary
Cardiolipin (CL) is an important component of the inner mitochondrial membrane where it constitutes about 20% of the total lipid composition. It is essential for the optimal function of numerous enzymes that are involved in mitochondrial energy metabolism (Wikipedia). Cardiolipin biosynthesis occurs mainly in the mitochondria, but there also exists an alternative synthesis route for CDP-diacylglycerol that takes place in the endoplasmic reticulum. This second route may supplement this pathway. All membrane-localized enzymes are coloured dark green in the image. First, dihydroxyacetone phosphate (or glycerone phosphate) from glycolysis is used by the cytosolic enzyme glycerol-3-phosphate dehydrogenase [NAD(+)] to synthesize sn-glycerol 3-phosphate. Second, the mitochondrial outer membrane enzyme glycerol-3-phosphate acyltransferase esterifies an acyl-group to the sn-1 position of sn-glycerol 3-phosphate to form 1-acyl-sn-glycerol 3-phosphate (lysophosphatidic acid or LPA). Third, the enzyme 1-acyl-sn-glycerol-3-phosphate acyltransferase converts LPA into phosphatidic acid (PA or 1,2-diacyl-sn-glycerol 3-phosphate) by esterifying an acyl-group to the sn-2 position of the glycerol backbone. PA is then transferred to the inner mitochondrial membrane to continue cardiolipin synthesis. Fourth, magnesium-dependent phosphatidate cytidylyltransferase catalyzes the conversion of PA into CDP-diacylglycerol. Fifth, CDP-diacylglycerol--glycerol-3-phosphate 3-phosphatidyltransferase synthesizes phosphatidylglycerophosphate (PGP). Sixth, phosphatidylglycerophosphatase and protein-tyrosine phosphatase dephosphorylates PGP to form phosphatidylglycerol (PG). Last, cardiolipin synthase catalyzes the synthesis of cardiolipin by transferring a phosphatidyl group from a second CDP-diacylglycerol to PG. It requires a divalent metal cation cofactor.

## References
PMID 16678169, PMID 21173190, PMID 22409430, PMID 18238778, PMID 16460752, PMID 24549054, PMID 7772607, PMID 14702039, PMID 17974005